AGORA2 Escherichia coli DEC13A: Pyrimidine catabolism
Organism: Escherichia coli DEC13A
16 reactions and 18 genes.

1. ATP:2-deoxy-5-hydroxymethylcytidine-5-diphosphate phosphotransferase (2DOHMC5DPT)
   2-Deoxy-5-hydroxymethylcytidine-5-diphosphate + ATP ⇌ 2-Deoxy-5-hydroxymethylcytidine-5-triphosphate + ADP  (cytosol)
   Genes: WP_000963837.1

2. Cytosine Deaminase (CSND), EC 3.5.4.1
   cytosine + H2O + H+ → Ammonium + uracil  (cytosol)
   Genes: WP_001299008.1 or BE02_RS19045

3. Pyrimidine-Nucleoside Phosphorylase (Uracil) (PYNP2r), EC 2.4.2.2, 2.4.2.3
   phosphate + Uridine ⇌ alpha-D-Ribose 1-phosphate + uracil  (cytosol)
   Genes: BE02_RS02240 or WP_000045177.1

4. dCTP aminohydrolase (dUMP-forming) (DCTPAH)
   dCTP + 2 H2O → dUMP + Ammonium + Diphosphate  (cytosol)
   Genes: WP_000553555.1 or BE02_RS10675

5. 5-Nucleotidase (dUMP) (NTD1), EC 3.1.3.5, 3.1.3.89
   dUMP + H2O → Deoxyuridine + phosphate  (cytosol)
   Genes: BE02_RS18345 or BE02_RS07760

6. Dihydropyrimidinase (5, 6-Dihydrouracil) (DHPM1), EC 3.5.2.2
   5,6-dihydrouracil + H2O → N-carbamoyl-beta-alaninate + H+  (cytosol)
   Genes: BE02_RS00260

7. Dihydropyrimidinase (Dihydrothymine) (DHPM2), EC 3.5.2.2
   5,6-dihydrothymine + H2O → 3-Ureidoisobutyrate + H+  (cytosol)
   Genes: BE02_RS00260

8. DUTP Diphosphatase (DUTPDP), EC 3.6.1.-, 3.6.1.23, 3.6.1.9
   dUTP + H2O → dUMP + H+ + Diphosphate  (cytosol)
   Genes: (WP_000976070.1 or BE02_RS03205) or (BE02_RS06055 or WP_000892317.1 or WP_001437816.1)

9. 5-Methylcytosine aminohydrolase (MCSNAH1r), EC 3.5.4.1
   5-Methylcytosine + H2O + H+ → Ammonium + Thymine  (cytosol)
   Genes: WP_001299008.1 or BE02_RS19045

10. Thymidine Phosphorylase (TMDPP), EC 2.4.2.2, 2.4.2.4
   phosphate + Thymidine ⇌ 2-Deoxy-D-ribose 1-phosphate + Thymine  (cytosol)
   Genes: BE02_RS20650 or WP_000477808.1

11. 5-Nucleotidase (UMP) (NTD2), EC 3.1.3.5
   H2O + UMP → phosphate + Uridine  (cytosol)
   Genes: BE02_RS18345

12. 5-Nucleotidase (dCMP) (NTD3), EC 3.1.3.5, 3.1.3.89
   dCMP + H2O → Deoxycytidine + phosphate  (cytosol)
   Genes: BE02_RS18345

13. Deoxycytidine Deaminase (DCYTD), EC 3.5.4.5
   Deoxycytidine + H2O + H+ → Deoxyuridine + Ammonium  (cytosol)
   Genes: (BE02_RS10675 or WP_000553555.1) or BE02_RS18130

14. 5-Nucleotidase (CMP) (NTD4), EC 3.1.3.5, 3.1.3.91
   CMP + H2O → Cytidine + phosphate  (cytosol)
   Genes: BE02_RS18345

15. Cytidine Deaminase (CYTD), EC 3.5.4.5
   Cytidine + H2O + H+ → Ammonium + Uridine  (cytosol)
   Genes: (BE02_RS10675 or WP_000553555.1) or BE02_RS18130

16. 5-Nucleotidase (dTMP) (NTD5), EC 3.1.3.35, 3.1.3.5, 3.1.3.89
   dTMP + H2O → phosphate + Thymidine  (cytosol)
   Genes: BE02_RS18345

Genes: WP_000963837.1, WP_001299008.1, BE02_RS19045, BE02_RS10675, WP_000553555.1, BE02_RS18130, BE02_RS00260, WP_000976070.1, BE02_RS03205, BE02_RS06055, WP_000892317.1, WP_001437816.1, BE02_RS18345, BE02_RS07760, BE02_RS02240, WP_000045177.1, BE02_RS20650, WP_000477808.1